Phenylalanine, tyrosine and tryptophan biosynthesis in Alistipes onderdonkii WAL 8169 = DSM 19147
Subsystem of . (ModelSEED/MicrobiomeNotebooks), a genome-scale metabolic model of Alistipes onderdonkii WAL 8169 = DSM 19147. It holds 12 reactions and 12 genes.
The model file names no subsystems; reactions are grouped by the subsystem or pathway that their identifiers have in BiGG, VMH, KEGG or MetaCyc, so a group may be only a fragment of its pathway.

1. ATP:shikimate 3-phosphotransferase (rxn01739_c0), EC 2.7.1.71
   ATP + Shikimate => ADP + H+ + 3-phosphoshikimate  (cytosol)
   Genes: EMIPPF_13005

2. Phosphoenolpyruvate:3-phosphoshikimate 5-O-(1-carboxyvinyl)-transferase (rxn02476_c0), EC 2.5.1.19
   Phosphoenolpyruvate + 3-phosphoshikimate <=> Phosphate + 5-O--1-Carboxyvinyl-3-phosphoshikimate  (cytosol)
   Genes: EMIPPF_10945

3. 5-O-(1-Carboxyvinyl)-3-phosphoshikimate phosphate-lyase (chorismate-forming) (rxn01255_c0), EC 4.2.3.5
   5-O--1-Carboxyvinyl-3-phosphoshikimate => Phosphate + Chorismate  (cytosol)
   Genes: EMIPPF_10940

4. Chorismate pyruvatemutase (rxn01256_c0), EC 5.4.99.5
   Chorismate => Prephenate  (cytosol)
   Genes: EMIPPF_08450 or EMIPPF_08445

5. Prephenate:NAD+ oxidoreductase(decarboxylating) (rxn01268_c0), EC 1.3.1.12
   NAD + Prephenate => NADH + CO2 + p-hydroxyphenylpyruvate  (cytosol)
   Genes: EMIPPF_10795 or EMIPPF_10795 or EMIPPF_10945

6. Prephenate:NADP+ oxidoreductase(decarboxylating) (rxn01269_c0), EC 1.3.1.13
   NADP + Prephenate => NADPH + CO2 + p-hydroxyphenylpyruvate  (cytosol)
   Genes: EMIPPF_10795 or EMIPPF_10795

7. prephenate hydro-lyase (decarboxylating; phenylpyruvate-forming) (rxn01000_c0), EC 4.2.1.51, 4.2.1.91
   H+ + Prephenate => H2O + CO2 + Phenylpyruvate  (cytosol)
   Genes: EMIPPF_08450 or EMIPPF_08445

8. L-arogenate:2-oxoglutarate aminotransferase (rxn01270_c0), EC 2.6.1.57, 2.6.1.78
   Oxaloacetate + Pretyrosine <=> L-Aspartate + Prephenate  (cytosol)
   Genes: EMIPPF_14770

9. Shikimate:NADP+ 3-oxidoreductase (rxn01740_c0), EC 1.1.1.25, 1.1.1.282
   NADP + Shikimate <=> NADPH + H+ + 3-Dehydroshikimate  (cytosol)
   Genes: EMIPPF_15095 or EMIPPF_07420 or EMIPPF_15095

10. Phosphoenolpyruvate:D-erythrose-4-phosphate C-(1-carboxyvinyl)transferase (phosphate hydrolysing, 2-carboxy-2-oxoethyl-forming) (rxn01332_c0), EC 2.5.1.54, 4.1.2.15
   H2O + Phosphoenolpyruvate + D-Erythrose4-phosphate => Phosphate + DAHP  (cytosol)
   Genes: EMIPPF_08445

11. 2-Dehydro-3-deoxy-D-arabino-heptonate 7-phosphate phosphate-lyase (cyclyzing) (rxn02212_c0), EC 4.2.3.4
   DAHP => Phosphate + 5-Dehydroquinate  (cytosol)
   Genes: EMIPPF_01510 or EMIPPF_02480

12. 3-Dehydroquinate hydro-lyase (rxn02213_c0), EC 4.2.1.10
   5-Dehydroquinate => H2O + 3-Dehydroshikimate  (cytosol)
   Genes: EMIPPF_11195

Genes: EMIPPF_13005, EMIPPF_10795, EMIPPF_10945, EMIPPF_01510, EMIPPF_02480, EMIPPF_08450, EMIPPF_08445, EMIPPF_15095, EMIPPF_07420, EMIPPF_10940, EMIPPF_14770, EMIPPF_11195